Biosynthesis of secondary metabolites - Actinacidiphila reveromycinica (part 3 of 3)
KEGG pathway arev01110
Organism: Actinacidiphila reveromycinica (Prokaryotes > Bacteria > Actinomycetota > Actinacidiphila)
The steps and any description are KEGG's general ones. This genome's genes are matched to them by orthology.

## Further reactions
  L-Proline <=> (S)-1-Pyrroline-5-carboxylate. L-Proline + Quinone <=> (S)-1-Pyrroline-5-carboxylate + Hydroquinone (R01253, EC 1.5.5.2). Catalysed by proline dehydrogenase: RVR_7434.
  ATP + Glycerol <=> ADP + sn-Glycerol 3-phosphate (R00847, EC 2.7.1.30). Catalysed by glycerol kinase: RVR_1357, RVR_5237.
  Links sn-Glycerol 3-phosphate and Glycerol. sn-Glycerol 3-phosphate + H2O <=> Glycerol + Orthophosphate (R00841, EC 3.1.3.21). Catalysed by glycerol-1-phosphatase: RVR_1853.
  Links D-Glyceraldehyde and D-Glycerate. D-Glyceraldehyde + NAD+ + H2O <=> D-Glycerate + NADH + H+ (R01752, EC 1.2.1.3). Catalysed by aldehyde dehydrogenase (NAD+): RVR_1777, RVR_6442, RVR_8780.
  CDP-diacylglycerol <=> Phosphatidylserine. CDP-diacylglycerol + L-Serine <=> CMP + Phosphatidylserine (R01800, EC 2.7.8.8). Catalysed by CDP-diacylglycerol---serine O-phosphatidyltransferase: RVR_8195.
  Phosphatidylserine <=> Phosphatidylethanolamine. Phosphatidylserine <=> Phosphatidylethanolamine + CO2 (R02055, EC 4.1.1.65). Catalysed by phosphatidylserine decarboxylase: RVR_8196.
  Phosphatidate <=> CDP-diacylglycerol. CTP + Phosphatidate <=> Diphosphate + CDP-diacylglycerol (R01799, EC 2.7.7.41). Catalysed by phosphatidate cytidylyltransferase: RVR_7571.
  Phosphatidate <=> 1-Acyl-sn-glycerol 3-phosphate. Phosphatidate + CoA <=> 1-Acyl-sn-glycerol 3-phosphate + Acyl-CoA (R02241, EC 2.3.1.51). Catalysed by 1-acyl-sn-glycerol-3-phosphate acyltransferase: RVR_1205, RVR_1810, RVR_2276.
  Phosphatidylcholine <=> 1,2-Diacyl-sn-glycerol. Phosphatidylcholine + H2O <=> 1,2-Diacyl-sn-glycerol + Choline phosphate (R01312, EC 3.1.4.3). Catalysed by phospholipase C: RVR_3198, RVR_4605, RVR_4870, RVR_819, RVR_836, RVR_893.
  1,2-Diacyl-sn-glycerol <=> Phosphatidate. ATP + 1,2-Diacyl-sn-glycerol <=> ADP + Phosphatidate (R02240, EC 2.7.1.107). Catalysed by diacylglycerol kinase (ATP): RVR_1321.
  Phosphatidylethanolamine <=> 1,2-Diacyl-sn-glycerol. Phosphatidylethanolamine + H2O <=> 1,2-Diacyl-sn-glycerol + Ethanolamine phosphate (R02052, EC 3.1.4.3). Catalysed by phospholipase C: RVR_3198, RVR_4605, RVR_4870, RVR_819, RVR_836, RVR_893.
  ADP <=> ATP. ATP + NDP <=> ADP + Nucleoside triphosphate (R00331, EC 2.7.4.6). Catalysed by nucleoside-diphosphate kinase: RVR_3153.
  L-Glutamate 5-semialdehyde <=> L-Glutamyl 5-phosphate. L-Glutamate 5-semialdehyde + Orthophosphate + NADP+ <=> L-Glutamyl 5-phosphate + NADPH + H+ (R03313, EC 1.2.1.41). Catalysed by glutamate-5-semialdehyde dehydrogenase: RVR_3099.
  N-Acetyl-L-glutamate 5-semialdehyde <=> N-Acetyl-L-glutamate 5-phosphate. N-Acetyl-L-glutamate 5-semialdehyde + Orthophosphate + NADP+ <=> N-Acetyl-L-glutamate 5-phosphate + NADPH + H+ (R03443, EC 1.2.1.38). Catalysed by N-acetyl-gamma-glutamyl-phosphate reductase: RVR_1213.
  L-Ornithine <=> Putrescine. L-Ornithine <=> Putrescine + CO2 (R00670, EC 4.1.1.17). Catalysed by ornithine decarboxylase: RVR_8489.
  N-Methylputrescine <=> 1-Methylpyrrolinium. N-Methylputrescine + Oxygen + H+ <=> 1-Methylpyrrolinium + Hydrogen peroxide + Ammonia (R04027, EC 1.4.3.21). Catalysed by primary-amine oxidase: RVR_9975.
  S-Adenosylmethioninamine + Putrescine <=> Spermidine. S-Adenosylmethioninamine + Putrescine <=> 5'-Methylthioadenosine + Spermidine (R01920, EC 2.5.1.16). Catalysed by spermidine synthase: RVR_5570.
  sn-Glycerol 3-phosphate <=> Glycerone phosphate. sn-Glycerol 3-phosphate + NAD+ <=> Glycerone phosphate + NADH + H+ (R00842, EC 1.1.1.94). Catalysed by glycerol-3-phosphate dehydrogenase (NAD(P)+): RVR_7478.
  sn-Glycerol 3-phosphate <=> Glycerone phosphate. sn-Glycerol 3-phosphate + NADP+ <=> Glycerone phosphate + NADPH + H+ (R00844, EC 1.1.1.94). Catalysed by glycerol-3-phosphate dehydrogenase (NAD(P)+): RVR_7478.
  sn-Glycerol 3-phosphate <=> Glycerone phosphate. sn-Glycerol 3-phosphate + FAD <=> Glycerone phosphate + FADH2 (R00848, EC 1.1.5.3). Catalysed by glycerol-3-phosphate dehydrogenase: RVR_1358, RVR_6299.
  D-Ribulose 5-phosphate <=> D-Xylulose 5-phosphate (R01529, EC 5.1.3.1). Catalysed by ribulose-phosphate 3-epimerase: RVR_1060.
  2-Polyprenyl-6-methoxy-1,4-benzoquinone <=> 2-Polyprenyl-3-methyl-6-methoxy-1,4-benzoquinone. 2-Polyprenyl-6-methoxy-1,4-benzoquinone + S-Adenosyl-L-methionine <=> 2-Polyprenyl-3-methyl-6-methoxy-1,4-benzoquinone + S-Adenosyl-L-homocysteine (R08774). Catalysed by demethylmenaquinone methyltransferase / 2-methoxy-6-polyprenyl-1,4-benzoquinol methylase: RVR_6020.
  D-Fructose 6-phosphate <=> D-Fructose 1,6-bisphosphate. ATP + D-Fructose 6-phosphate <=> ADP + D-Fructose 1,6-bisphosphate (R00756, EC 2.7.1.11). Catalysed by ATP-dependent phosphofructokinase / diphosphate-dependent phosphofructokinase: RVR_159, RVR_7248.
  D-Fructose 1,6-bisphosphate <=> Glycerone phosphate + D-Glyceraldehyde 3-phosphate (R01068, EC 4.1.2.13). Catalysed by fructose-bisphosphate aldolase, class II: RVR_3287, RVR_5580.
  D-Glyceraldehyde 3-phosphate <=> Glycerone phosphate (R01015, EC 5.3.1.1). Catalysed by triosephosphate isomerase (TIM): RVR_2043.
  D-Glyceraldehyde 3-phosphate <=> 3-Phospho-D-glyceroyl phosphate. D-Glyceraldehyde 3-phosphate + Orthophosphate + NAD+ <=> 3-Phospho-D-glyceroyl phosphate + NADH + H+ (R01061, EC 1.2.1.12). Catalysed by glyceraldehyde 3-phosphate dehydrogenase (phosphorylating): RVR_2046, RVR_3224.
  D-Glyceraldehyde 3-phosphate + D-Fructose 6-phosphate <=> D-Erythrose 4-phosphate + D-Xylulose 5-phosphate. D-Fructose 6-phosphate + D-Glyceraldehyde 3-phosphate <=> D-Erythrose 4-phosphate + D-Xylulose 5-phosphate (R01067, EC 2.2.1.1). Catalysed by transketolase: RVR_2028, RVR_8158, RVR_8921.
  D-Glyceraldehyde 3-phosphate + Sedoheptulose 7-phosphate <=> D-Xylulose 5-phosphate + D-Ribose 5-phosphate. Sedoheptulose 7-phosphate + D-Glyceraldehyde 3-phosphate <=> D-Ribose 5-phosphate + D-Xylulose 5-phosphate (R01641, EC 2.2.1.1). Catalysed by transketolase: RVR_2028, RVR_8158, RVR_8921.
  D-Ribose 5-phosphate <=> 5-Phospho-alpha-D-ribose 1-diphosphate. ATP + D-Ribose 5-phosphate <=> AMP + 5-Phospho-alpha-D-ribose 1-diphosphate (R01049, EC 2.7.6.1). Catalysed by ribose-phosphate pyrophosphokinase: RVR_3702.
  D-Ribose 5-phosphate <=> D-Ribulose 5-phosphate (R01056, EC 5.3.1.6). Catalysed by ribose 5-phosphate isomerase B: RVR_3180.
  D-Glyceraldehyde 3-phosphate + Sedoheptulose 7-phosphate <=> D-Erythrose 4-phosphate + D-Fructose 6-phosphate. Sedoheptulose 7-phosphate + D-Glyceraldehyde 3-phosphate <=> D-Erythrose 4-phosphate + D-Fructose 6-phosphate (R08575, EC 2.2.1.2). Catalysed by transaldolase: RVR_2030.
  D-Fructose 6-phosphate <=> D-Fructose 1,6-bisphosphate. D-Fructose 1,6-bisphosphate + H2O <=> D-Fructose 6-phosphate + Orthophosphate (R00762, EC 3.1.3.11). Catalysed by fructose-1,6-bisphosphatase II: RVR_6587.
  D-Fructose 6-phosphate <=> D-Fructose 1,6-bisphosphate. Diphosphate + D-Fructose 6-phosphate <=> Orthophosphate + D-Fructose 1,6-bisphosphate (R00764, EC 2.7.1.90). Catalysed by ATP-dependent phosphofructokinase / diphosphate-dependent phosphofructokinase: RVR_159, RVR_7248.
  L-2-Aminoadipate <=> 2-Oxoadipate. L-2-Aminoadipate + 2-Oxoglutarate <=> 2-Oxoadipate + L-Glutamate (R01939, EC 2.6.1.39). Catalysed by 2-aminoadipate transaminase: RVR_3861.
  2-Oxoadipate <=> Glutaryl-CoA. 2-Oxoadipate + CoA + NAD+ <=> Glutaryl-CoA + CO2 + NADH + H+ (R01933, EC 1.2.1.-). Catalysed by dihydrolipoyl dehydrogenase: RVR_2353.
  Glutaryl-CoA <=> Crotonoyl-CoA. Glutaryl-CoA + Electron-transferring flavoprotein <=> Crotonoyl-CoA + Reduced electron-transferring flavoprotein + CO2 (R02488, EC 1.3.8.6). Catalysed by glutaryl-CoA dehydrogenase: RVR_1801.
  Indole <=> L-Tryptophan. L-Serine + Indole <=> L-Tryptophan + H2O (R00674, EC 4.2.1.20). Catalysed by tryptophan synthase alpha chain: RVR_2156.
  L-Arginine <=> L-Citrulline. L-Arginine + H2O <=> L-Citrulline + Ammonia (R00552, EC 3.5.3.6). Catalysed by arginine deiminase: RVR_7912.
  L-Arginine <=> Agmatine. L-Arginine <=> Agmatine + CO2 (R00566, EC 4.1.1.19). Catalysed by arginine decarboxylase: RVR_278.
  Propanoyl-CoA <=> (S)-Methylmalonyl-CoA. ATP + Propanoyl-CoA + HCO3- <=> ADP + Orthophosphate + (S)-Methylmalonyl-CoA (R01859, EC 6.4.1.3). Catalysed by propionyl-CoA carboxylase beta subunit: RVR_1749; acetyl-CoA/propionyl-CoA/long-chain acyl-CoA carboxylase, biotin carboxylase, biotin carboxyl carrier protein: RVR_6459; propionyl-CoA/long-chain acyl-CoA carboxylase carboxyl transferase subunit: RVR_6465; acyl-CoA carboxylase epsilon subunit: accE (RVR_6464).
  Prephenate <=> 3-(4-Hydroxyphenyl)pyruvate. Prephenate + NAD+ <=> 3-(4-Hydroxyphenyl)pyruvate + CO2 + NADH + H+ (R01728, EC 1.3.1.12). Catalysed by prephenate dehydrogenase: RVR_1812.
  Demethylphosphinothricin <=> N-Acetyldemethylphosphinothricin. Demethylphosphinothricin + Acetyl-CoA <=> N-Acetyldemethylphosphinothricin + CoA (R08871, EC 2.3.1.183). Catalysed by phosphinothricin acetyltransferase: RVR_3776.
  N-Acetylphosphinothricin <=> L-Phosphinothricin. Acetyl-CoA + L-Phosphinothricin <=> CoA + N-Acetylphosphinothricin (R08938, EC 2.3.1.183). Catalysed by phosphinothricin acetyltransferase: RVR_3776.
  Isocitrate <=> Oxalosuccinate. Isocitrate + NADP+ <=> Oxalosuccinate + NADPH + H+ (R01899, EC 1.1.1.42). Catalysed by isocitrate dehydrogenase: RVR_1215.
  Oxalosuccinate <=> 2-Oxoglutarate. Oxalosuccinate <=> 2-Oxoglutarate + CO2 (R00268, EC 1.1.1.42). Catalysed by isocitrate dehydrogenase: RVR_1215.
  (S)-Malate <=> Fumarate. (S)-Malate <=> Fumarate + H2O (R01082, EC 4.2.1.2). Catalysed by fumarate hydratase, class I: RVR_6580; fumarate hydratase, class II: RVR_6568.
  D-Glucose 1-phosphate <=> alpha-D-Glucose 6-phosphate (R00959, EC 5.4.2.2). Catalysed by phosphoglucomutase: RVR_921.
  alpha-D-Glucose 6-phosphate <=> beta-D-Glucose 6-phosphate (R02739, EC 5.3.1.9). Catalysed by glucose-6-phosphate isomerase: RVR_2035.
  beta-D-Glucose 6-phosphate <=> D-Glucono-1,5-lactone 6-phosphate. beta-D-Glucose 6-phosphate + NADP+ <=> D-Glucono-1,5-lactone 6-phosphate + NADPH + H+ (R02736, EC 1.1.1.363, 1.1.1.49). Catalysed by glucose-6-phosphate 1-dehydrogenase: RVR_2031, RVR_9965.
  D-Glucono-1,5-lactone 6-phosphate <=> 6-Phospho-D-gluconate. D-Glucono-1,5-lactone 6-phosphate + H2O <=> 6-Phospho-D-gluconate (R02035, EC 3.1.1.31). Catalysed by 6-phosphogluconolactonase: RVR_2033; 6-phosphogluconolactonase: RVR_8594, RVR_8702, RVR_8717, RVR_8721.
  6-Phospho-D-gluconate <=> D-Ribulose 5-phosphate. 6-Phospho-D-gluconate + NADP+ <=> D-Ribulose 5-phosphate + CO2 + NADPH + H+ (R01528, EC 1.1.1.44). Catalysed by 6-phosphogluconate dehydrogenase: RVR_5024, RVR_9875.
  6-Phospho-D-gluconate <=> D-Ribulose 5-phosphate. 6-Phospho-D-gluconate + NAD+ <=> D-Ribulose 5-phosphate + CO2 + NADH + H+ (R10221, EC 1.1.1.343). Catalysed by 6-phosphogluconate dehydrogenase: RVR_5024, RVR_9875.
  beta-D-Glucose 6-phosphate <=> D-Glucono-1,5-lactone 6-phosphate. beta-D-Glucose 6-phosphate + NAD+ <=> D-Glucono-1,5-lactone 6-phosphate + NADH + H+ (R10907, EC 1.1.1.363). Catalysed by glucose-6-phosphate 1-dehydrogenase: RVR_2031, RVR_9965.
  alpha-D-Glucose 6-phosphate <=> beta-D-Fructose 6-phosphate (R02740, EC 5.3.1.9). Catalysed by glucose-6-phosphate isomerase: RVR_2035.
  alpha-D-Glucose 6-phosphate <=> D-Fructose 6-phosphate (R13199, EC 5.3.1.9). Catalysed by glucose-6-phosphate isomerase: RVR_2035.
  D-Glucose 1-phosphate <=> D-Glucose 6-phosphate (R08639, EC 5.4.2.2). Catalysed by phosphoglucomutase: RVR_921.
  D-Glucose 6-phosphate <=> D-Glucose. ATP + D-Glucose <=> ADP + D-Glucose 6-phosphate (R00299, EC 2.7.1.2). Catalysed by glucokinase: RVR_2279, RVR_4007, RVR_8151, RVR_9228.
  D-Gluconic acid <=> 6-Phospho-D-gluconate. ATP + D-Gluconic acid <=> ADP + 6-Phospho-D-gluconate (R01737, EC 2.7.1.12). Catalysed by gluconokinase: RVR_1755.
  D-Glucose 6-phosphate <=> D-Fructose 6-phosphate (R00771, EC 5.3.1.9). Catalysed by glucose-6-phosphate isomerase: RVR_2035.
  D-Glucose 6-phosphate <=> 1D-myo-Inositol 3-phosphate (R07324, EC 5.5.1.4). Catalysed by myo-inositol-1-phosphate synthase: RVR_4994.
  myo-Inositol <=> 2,4,6/3,5-Pentahydroxycyclohexanone. myo-Inositol + NAD+ <=> 2,4,6/3,5-Pentahydroxycyclohexanone + NADH + H+ (R01183, EC 1.1.1.18). Catalysed by myo-inositol 2-dehydrogenase / D-chiro-inositol 1-dehydrogenase: RVR_8147.
  Starch <=> D-Glucose 1-phosphate. Starch + Orthophosphate <=> Amylose + D-Glucose 1-phosphate (R02111, EC 2.4.1.1). Catalysed by glycogen phosphorylase: RVR_7260; 4-alpha-glucanotransferase: RVR_3195.
  Starch <=> Maltose + Dextrin. Starch <=> Dextrin + Maltose (R02112, EC 3.2.1.1). Catalysed by alpha-amylase: RVR_6636; maltose alpha-D-glucosyltransferase / alpha-amylase: RVR_7257.
  Maltodextrin <=> Maltose. Maltodextrin + H2O <=> Maltose (R11262, EC 3.2.1.1). Catalysed by alpha-amylase: RVR_6636; maltose alpha-D-glucosyltransferase / alpha-amylase: RVR_7257.
  O-Succinyl-L-homoserine <=> Succinate + L-Cystathionine. O-Succinyl-L-homoserine + L-Cysteine <=> L-Cystathionine + Succinate (R03260, EC 2.5.1.48). Catalysed by cystathionine gamma-synthase: RVR_6488.
  Succinate <=> Succinyl-CoA. ATP + Succinate + CoA <=> ADP + Orthophosphate + Succinyl-CoA (R00405, EC 6.2.1.5). Catalysed by succinyl-CoA synthetase alpha subunit: RVR_6341; succinyl-CoA synthetase beta subunit: RVR_6340.
  Succinate <=> Fumarate. Quinone + Succinate <=> Hydroquinone + Fumarate (R02164, EC 1.3.5.1). Catalysed by succinate dehydrogenase flavoprotein subunit: RVR_6387, RVR_6654, RVR_823; succinate dehydrogenase iron-sulfur subunit: RVR_6386, RVR_6652, RVR_822; succinate dehydrogenase cytochrome b subunit: RVR_6389, RVR_825; succinate dehydrogenase membrane anchor subunit: RVR_6388.
  L-Threonine <=> Glycine. L-Threonine <=> Glycine + Acetaldehyde (R00751, EC 4.1.2.48). Catalysed by threonine aldolase: RVR_9216.
  L-Threonine <=> 2-Oxobutanoate. L-Threonine <=> 2-Oxobutanoate + Ammonia (R00996, EC 4.3.1.19). Catalysed by threonine dehydratase: RVR_6493, RVR_9404.
  gamma-Carotene <=> Chlorobactene. gamma-Carotene + 2 Acceptor <=> Chlorobactene + 2 Reduced acceptor (R07541, EC 1.3.99.39). Catalysed by carotenoid phi-ring synthase / carotenoid chi-ring synthase: RVR_287.
  Penicillin <=> 6-Aminopenicillanate. Penicillin + H2O <=> Carboxylate + 6-Aminopenicillanate (R02170, EC 3.5.1.11). Catalysed by penicillin G amidase: RVR_3762, RVR_9645.
  Penicillin <=> Penicilloic acid. Penicillin + H2O <=> Penicilloic acid (R06363, EC 3.5.2.6). Catalysed by beta-lactamase class A: RVR_663.
  Fe-coproporphyrin III <=> Coproporphyrin III. Fe-coproporphyrin III + 2 H+ <=> Coproporphyrin III + Fe2+ (R11329, EC 4.99.1.9). Catalysed by protoporphyrin/coproporphyrin ferrochelatase: RVR_7841.
  Aminofructose 6-phosphate <=> Iminoerythrose 4-phosphate. Aminofructose 6-phosphate + D-Ribose 5-phosphate <=> Iminoerythrose 4-phosphate + Sedoheptulose 7-phosphate (R06590, EC 2.2.1.1). Catalysed by transketolase: RVR_2028, RVR_8158, RVR_8921.
  Cadaverine <=> 5-Aminopentanal. Cadaverine + H2O + Oxygen <=> 5-Aminopentanal + Ammonia + Hydrogen peroxide (R06740, EC 1.4.3.21). Catalysed by primary-amine oxidase: RVR_9975.
  AMP <=> ADP. ATP + AMP <=> 2 ADP (R00127, EC 2.7.4.3). Catalysed by adenylate kinase: RVR_6233.
  IMP <=> 1-(5'-Phosphoribosyl)-5-formamido-4-imidazolecarboxamide. IMP + H2O <=> 1-(5'-Phosphoribosyl)-5-formamido-4-imidazolecarboxamide (R01127, EC 3.5.4.10). Catalysed by phosphoribosylaminoimidazolecarboxamide formyltransferase / IMP cyclohydrolase: RVR_6350.
  Xanthosine 5'-phosphate <=> Xanthine. Xanthosine 5'-phosphate + Diphosphate <=> Xanthine + 5-Phospho-alpha-D-ribose 1-diphosphate (R02142, EC 2.4.2.8). Catalysed by hypoxanthine phosphoribosyltransferase: RVR_4033.
  Xanthosine 5'-phosphate <=> Xanthosine. Xanthosine 5'-phosphate + H2O <=> Xanthosine + Orthophosphate (R02719, EC 3.1.3.5). Catalysed by 5'-nucleotidase: RVR_3414.
  Xanthosine <=> Xanthine. Xanthosine + Orthophosphate <=> Xanthine + alpha-D-Ribose 1-phosphate (R02297, EC 2.4.2.1). Catalysed by purine-nucleoside phosphorylase: RVR_6451.
  L-Asparagine <=> L-Aspartate. L-Asparagine + H2O <=> L-Aspartate + Ammonia (R00485, EC 3.5.1.1). Catalysed by L-asparaginase: RVR_3177.
  L-Asparagine <=> L-Aspartate. ATP + L-Aspartate + L-Glutamine + H2O <=> AMP + Diphosphate + L-Asparagine + L-Glutamate (R00578, EC 6.3.5.4). Catalysed by asparagine synthase (glutamine-hydrolysing): RVR_8077.
  Ethanol <=> Acetaldehyde. Ethanol + NADP+ <=> Acetaldehyde + NADPH + H+ (R00746, EC 1.1.1.2). Catalysed by alcohol dehydrogenase (NADP+): RVR_2642.
  Ethanol <=> Acetaldehyde. Ethanol + NAD+ <=> Acetaldehyde + NADH + H+ (R00754, EC 1.1.1.1). Catalysed by alcohol dehydrogenase: RVR_9478; S-(hydroxymethyl)glutathione dehydrogenase / alcohol dehydrogenase: RVR_1776; alcohol dehydrogenase, propanol-preferring: RVR_1570, RVR_8989.
  5-Phosphoribosylamine <=> 5-Phospho-alpha-D-ribose 1-diphosphate. 5-Phosphoribosylamine + Diphosphate + L-Glutamate <=> L-Glutamine + 5-Phospho-alpha-D-ribose 1-diphosphate + H2O (R01072, EC 2.4.2.14). Catalysed by amidophosphoribosyltransferase: RVR_4336.
  L-Leucine <=> 4-Methyl-2-oxopentanoate. L-Leucine + H2O + NAD+ <=> 4-Methyl-2-oxopentanoate + Ammonia + NADH + H+ (R01088, EC 1.4.1.9). Catalysed by leucine dehydrogenase: RVR_8830.
  L-Leucine <=> 4-Methyl-2-oxopentanoate. L-Leucine + 2-Oxoglutarate <=> 4-Methyl-2-oxopentanoate + L-Glutamate (R01090, EC 2.6.1.42). Catalysed by branched-chain amino acid aminotransferase: RVR_1186, RVR_7440, RVR_9523.
  Butanoyl-CoA <=> Crotonoyl-CoA. Butanoyl-CoA + NAD+ <=> Crotonoyl-CoA + NADH + H+ (R01171, EC 1.3.1.44). Catalysed by enoyl-[acyl-carrier protein] reductase / trans-2-enoyl-CoA reductase (NAD+): RVR_2085.
  Butanoyl-CoA <=> Crotonoyl-CoA. Butanoyl-CoA + FAD <=> FADH2 + Crotonoyl-CoA (R01175, EC 1.3.3.6, 1.3.8.7). Catalysed by acyl-CoA oxidase: RVR_4610; acyl-CoA dehydrogenase: RVR_1758.
  alpha-D-Glucose <=> beta-D-Glucose (R01602, EC 5.1.3.3). Catalysed by aldose 1-epimerase: RVR_5576, RVR_742.
  beta-D-Glucose <=> beta-D-Glucose 6-phosphate. ATP + beta-D-Glucose <=> ADP + beta-D-Glucose 6-phosphate (R01600, EC 2.7.1.2). Catalysed by glucokinase: RVR_2279, RVR_4007, RVR_8151, RVR_9228.
  beta-D-Glucose <=> beta-D-Glucose 6-phosphate. Polyphosphate + beta-D-Glucose <=> Polyphosphate + beta-D-Glucose 6-phosphate (R02187, EC 2.7.1.63). Catalysed by polyphosphate glucokinase: RVR_6595.
  Apo-[acyl-carrier protein] <=> Acyl-carrier protein. CoA + Apo-[acyl-carrier protein] <=> Adenosine 3',5'-bisphosphate + Acyl-carrier protein (R01625, EC 2.7.8.7). Catalysed by holo-[acyl-carrier protein] synthase: RVR_6256; enterobactin synthetase component D / holo-[acyl-carrier protein] synthase: RVR_10033.
  alpha-D-Glucose <=> alpha-D-Glucose 6-phosphate. ATP + alpha-D-Glucose <=> ADP + alpha-D-Glucose 6-phosphate (R01786, EC 2.7.1.2). Catalysed by glucokinase: RVR_2279, RVR_4007, RVR_8151, RVR_9228.
  (S)-3-Hydroxybutanoyl-CoA <=> Acetoacetyl-CoA. (S)-3-Hydroxybutanoyl-CoA + NAD+ <=> Acetoacetyl-CoA + NADH + H+ (R01975, EC 1.1.1.35). Catalysed by 3-hydroxyacyl-CoA dehydrogenase / enoyl-CoA hydratase / 3-hydroxybutyryl-CoA epimerase: RVR_9135.
  alpha-D-Glucose <=> alpha-D-Glucose 6-phosphate. Polyphosphate + alpha-D-Glucose <=> Polyphosphate + alpha-D-Glucose 6-phosphate (R02189, EC 2.7.1.63). Catalysed by polyphosphate glucokinase: RVR_6595.
  N-Acetylornithine <=> N-Acetyl-L-glutamate 5-semialdehyde. N-Acetylornithine + 2-Oxoglutarate <=> N-Acetyl-L-glutamate 5-semialdehyde + L-Glutamate (R02283, EC 2.6.1.11). Catalysed by acetylornithine/N-succinyldiaminopimelate aminotransferase: RVR_1210.
  Prunasin <=> Mandelonitrile. Prunasin + H2O <=> Mandelonitrile + D-Glucose (R02558, EC 3.2.1.21). Catalysed by beta-glucosidase: RVR_3039; beta-glucosidase: RVR_3339, RVR_8130.
  Prunasin <=> Amygdalin. Prunasin + D-Glucose <=> Amygdalin + H2O (R02985, EC 3.2.1.21). Catalysed by beta-glucosidase: RVR_3039; beta-glucosidase: RVR_3339, RVR_8130.
  (S)-3-Hydroxybutanoyl-CoA <=> Crotonoyl-CoA. (S)-3-Hydroxybutanoyl-CoA <=> Crotonoyl-CoA + H2O (R03026, EC 4.2.1.150, 4.2.1.17). Catalysed by enoyl-CoA hydratase: RVR_7286; short-chain-enoyl-CoA hydratase: RVR_9556; 3-hydroxyacyl-CoA dehydrogenase / enoyl-CoA hydratase / 3-hydroxybutyryl-CoA epimerase: RVR_9135.
  (S)-2-Methylbutanoyl-CoA <=> 2-Methylbut-2-enoyl-CoA. (S)-2-Methylbutanoyl-CoA + Acceptor <=> 2-Methylbut-2-enoyl-CoA + Reduced acceptor (R03172, EC 1.3.8.5, 1.3.8.7). Catalysed by acyl-CoA dehydrogenase: RVR_1758; short-chain 2-methylacyl-CoA dehydrogenase: RVR_3321.
  Links (S)-2-Methylbutanoyl-CoA and CoA. (S)-2-Methylbutanoyl-CoA + Enzyme N6-(dihydrolipoyl)lysine <=> CoA + [Dihydrolipoyllysine-residue (2-methylpropanoyl)transferase] S-(2-methylbutanoyl)dihydrolipoyllysine (R03174, EC 2.3.1.168). Catalysed by 2-oxoisovalerate dehydrogenase E2 component (dihydrolipoyl transacylase): RVR_5104, RVR_5128.
  5-Phosphoribosylamine <=> 5'-Phosphoribosylglycinamide. ATP + 5-Phosphoribosylamine + Glycine <=> ADP + Orthophosphate + 5'-Phosphoribosylglycinamide (R04144, EC 6.3.4.13). Catalysed by phosphoribosylamine---glycine ligase: RVR_4362.
  5'-Phosphoribosylglycinamide <=> 5'-Phosphoribosyl-N-formylglycinamide. 10-Formyltetrahydrofolate + 5'-Phosphoribosylglycinamide <=> Tetrahydrofolate + 5'-Phosphoribosyl-N-formylglycinamide (R04325, EC 2.1.2.2). Catalysed by phosphoribosylglycinamide formyltransferase 1: RVR_6349.
  5'-Phosphoribosyl-N-formylglycinamide <=> 2-(Formamido)-N1-(5'-phosphoribosyl)acetamidine. ATP + 5'-Phosphoribosyl-N-formylglycinamide + L-Glutamine + H2O <=> ADP + Orthophosphate + 2-(Formamido)-N1-(5'-phosphoribosyl)acetamidine + L-Glutamate (R04463, EC 6.3.5.3). Catalysed by phosphoribosylformylglycinamidine synthase subunit PurS: RVR_4350; phosphoribosylformylglycinamidine synthase subunit PurQ / glutaminase: RVR_4348; phosphoribosylformylglycinamidine synthase subunit PurL: RVR_4347.
  2-(Formamido)-N1-(5'-phosphoribosyl)acetamidine <=> Aminoimidazole ribotide. ATP + 2-(Formamido)-N1-(5'-phosphoribosyl)acetamidine <=> ADP + Orthophosphate + Aminoimidazole ribotide (R04208, EC 6.3.3.1). Catalysed by phosphoribosylformylglycinamidine cyclo-ligase: RVR_4335.
  Aminoimidazole ribotide <=> 5-Carboxyamino-1-(5-phospho-D-ribosyl)imidazole. ATP + Aminoimidazole ribotide + HCO3- <=> ADP + Orthophosphate + 5-Carboxyamino-1-(5-phospho-D-ribosyl)imidazole (R07404, EC 6.3.4.18). Catalysed by 5-(carboxyamino)imidazole ribonucleotide synthase: RVR_3602.
  5-Carboxyamino-1-(5-phospho-D-ribosyl)imidazole <=> 1-(5-Phospho-D-ribosyl)-5-amino-4-imidazolecarboxylate (R07405, EC 5.4.99.18). Catalysed by 5-(carboxyamino)imidazole ribonucleotide mutase: RVR_3603.
  1-(5-Phospho-D-ribosyl)-5-amino-4-imidazolecarboxylate <=> 1-(5'-Phosphoribosyl)-5-amino-4-(N-succinocarboxamide)-imidazole. ATP + 1-(5-Phospho-D-ribosyl)-5-amino-4-imidazolecarboxylate + L-Aspartate <=> ADP + Orthophosphate + 1-(5'-Phosphoribosyl)-5-amino-4-(N-succinocarboxamide)-imidazole (R04591, EC 6.3.2.6). Catalysed by phosphoribosylaminoimidazole-succinocarboxamide synthase: RVR_4354.
  1-(5'-Phosphoribosyl)-5-amino-4-(N-succinocarboxamide)-imidazole <=> 1-(5'-Phosphoribosyl)-5-amino-4-imidazolecarboxamide. 1-(5'-Phosphoribosyl)-5-amino-4-(N-succinocarboxamide)-imidazole <=> Fumarate + 1-(5'-Phosphoribosyl)-5-amino-4-imidazolecarboxamide (R04559, EC 4.3.2.2). Catalysed by adenylosuccinate lyase: RVR_1675.
  1-(5'-Phosphoribosyl)-5-amino-4-imidazolecarboxamide <=> 1-(5'-Phosphoribosyl)-5-formamido-4-imidazolecarboxamide. 10-Formyltetrahydrofolate + 1-(5'-Phosphoribosyl)-5-amino-4-imidazolecarboxamide <=> Tetrahydrofolate + 1-(5'-Phosphoribosyl)-5-formamido-4-imidazolecarboxamide (R04560, EC 2.1.2.3). Catalysed by phosphoribosylaminoimidazolecarboxamide formyltransferase / IMP cyclohydrolase: RVR_6350.
  (2S,3S)-3-Hydroxy-2-methylbutanoyl-CoA <=> 2-Methylacetoacetyl-CoA. (2S,3S)-3-Hydroxy-2-methylbutanoyl-CoA + NAD+ <=> 2-Methylacetoacetyl-CoA + NADH + H+ (R04203, EC 1.1.1.35). Catalysed by 3-hydroxyacyl-CoA dehydrogenase / enoyl-CoA hydratase / 3-hydroxybutyryl-CoA epimerase: RVR_9135.
  (2S,3S)-3-Hydroxy-2-methylbutanoyl-CoA <=> 2-Methylbut-2-enoyl-CoA. (2S,3S)-3-Hydroxy-2-methylbutanoyl-CoA <=> 2-Methylbut-2-enoyl-CoA + H2O (R04204, EC 4.2.1.17). Catalysed by enoyl-CoA hydratase: RVR_7286; 3-hydroxyacyl-CoA dehydrogenase / enoyl-CoA hydratase / 3-hydroxybutyryl-CoA epimerase: RVR_9135.
  2-Octaprenyl-6-methoxy-1,4-benzoquinone <=> 2-Octaprenyl-3-methyl-6-methoxy-1,4-benzoquinone. 2-Octaprenyl-6-methoxy-1,4-benzoquinone + S-Adenosyl-L-methionine <=> 2-Octaprenyl-3-methyl-6-methoxy-1,4-benzoquinone + S-Adenosyl-L-homocysteine (R04990). Catalysed by demethylmenaquinone methyltransferase / 2-methoxy-6-polyprenyl-1,4-benzoquinol methylase: RVR_6020.
  Tetrangomycin <=> Rabelomycin (R06656). Catalysed by bifunctional oxygenase/reductase: RVR_1660.
  Butanoyl-CoA <=> Crotonoyl-CoA. Butanoyl-CoA + NADP+ <=> Crotonoyl-CoA + NADPH + H+ (R09738, EC 1.3.1.86). Catalysed by crotonyl-CoA reductase: RVR_8200, revT (RVR_8618), RVR_8766.
  dTDP-6-deoxy-beta-L-talose <=> dTDP-L-rhamnose (R10279, EC 5.1.3.25). Catalysed by dTDP-L-rhamnose 4-epimerase: RVR_380.
  Very-long-chain acyl-CoA <=> Very-long-chain alpha-carboxyacyl-CoA. ATP + Very-long-chain acyl-CoA + HCO3- <=> ADP + Orthophosphate + Very-long-chain alpha-carboxyacyl-CoA (R13256, EC 6.4.1.-). Catalysed by acetyl-CoA/propionyl-CoA/long-chain acyl-CoA carboxylase, biotin carboxylase, biotin carboxyl carrier protein: RVR_6459; propionyl-CoA/long-chain acyl-CoA carboxylase carboxyl transferase subunit: RVR_6465; acyl-CoA carboxylase epsilon subunit: accE.
  Links Very-long-chain acyl-[acyl-carrier protein] and Very-long-chain trans-2-enoyl-[acyl-carrier protein]. Very-long-chain acyl-[acyl-carrier protein] + NAD+ <=> Very-long-chain trans-2-enoyl-[acyl-carrier protein] + NADH + H+ (R13265, EC 1.3.1.118). Catalysed by meromycolic acid enoyl-[acyl-carrier protein] reductase: RVR_1888.
  UDP-glucose <=> D-Glucose 1-phosphate. UTP + D-Glucose 1-phosphate <=> Diphosphate + UDP-glucose (R00289, EC 2.7.7.9). Catalysed by UTP--glucose-1-phosphate uridylyltransferase: RVR_3760.
  D-Fructose <=> D-Fructose 6-phosphate. ATP + D-Fructose <=> ADP + D-Fructose 6-phosphate (R00760, EC 2.7.1.4). Catalysed by fructokinase: RVR_9858.
  Sucrose <=> D-Fructose. Sucrose + H2O <=> D-Fructose + D-Glucose (R00801, EC 3.2.1.20). Catalysed by alpha-glucosidase: RVR_7108.
  alpha,alpha'-Trehalose 6-phosphate <=> alpha,alpha-Trehalose. alpha,alpha'-Trehalose 6-phosphate + H2O <=> alpha,alpha-Trehalose + Orthophosphate (R02778, EC 3.1.3.12). Catalysed by trehalose 6-phosphate phosphatase: RVR_4002.
  (S)-3-Methyl-2-oxopentanoic acid + Enzyme N6-(lipoyl)lysine <=> [Dihydrolipoyllysine-residue (2-methylpropanoyl)transferase] S-(2-methylbutanoyl)dihydrolipoyllysine + CO2 (R04225, EC 1.2.4.4). Catalysed by 2-oxoisovalerate dehydrogenase E1 component subunit alpha: RVR_5102, RVR_5125; 2-oxoisovalerate dehydrogenase E1 component subunit beta: RVR_5103, RVR_5126.
  Prephytoene diphosphate <=> all-trans-Phytoene + Diphosphate (R07270, EC 2.5.1.32). Catalysed by 15-cis-phytoene synthase: RVR_289, RVR_8540.
  Enzyme N6-(dihydrolipoyl)lysine + NAD+ <=> Enzyme N6-(lipoyl)lysine + NADH + H+ (R07618, EC 1.8.1.4). Catalysed by dihydrolipoyl dehydrogenase: RVR_2353.
  Long-chain acyl-[acyl-carrier protein] + NAD+ <=> Long-chain trans-2-enoyl-[acyl-carrier protein] + NADH + H+ (R13261, EC 1.3.1.118). Catalysed by meromycolic acid enoyl-[acyl-carrier protein] reductase: RVR_1888.

## Other genes on the map
  RVR_2996: pyruvate, orthophosphate dikinase [K01006; EC 2.7.9.1]
  RVR_8846: enediyne biosynthesis protein CalE5 [K21172]

## Modules complete in this genome
  Valine/isoleucine biosynthesis, pyruvate => valine / 2-oxobutanoate => isoleucine (M00019)
  Riboflavin biosynthesis, plants and bacteria, GTP => riboflavin/FMN/FAD (M00125)
  Histidine biosynthesis, PRPP => histidine (M00026)
  Pantothenate biosynthesis, valine/L-aspartate => pantothenate (M00119)
  Threonine biosynthesis, aspartate => homoserine => threonine (M00018)
  Heme biosynthesis, plants and bacteria, glutamate => heme (M00121)
  C5 isoprenoid biosynthesis, mevalonate pathway (M00095)
  C5 isoprenoid biosynthesis, non-mevalonate pathway (M00096)
  Lycopene biosynthesis, geranylgeranyl-PP => lycopene (M00097)
  Leucine biosynthesis, 2-oxoisovalerate => 2-oxoisocaproate (M00432)
  dTDP-L-Rha biosynthesis, Glc-1P => dTDP-L-Rha (M00793)
  Ornithine-ammonia cycle (M00978)
